# Cardiolipin Biosynthesis CL(15:0/i-16:0/i-18:0/20:0) (SMP0205312)

Organism: Homo sapiens
Category: Metabolite Pathway / Metabolic

## Summary
Cardiolipin (CL) is an important component of the inner mitochondrial membrane where it constitutes about 20% of the total lipid composition. It is essential for the optimal function of numerous enzymes that are involved in mitochondrial energy metabolism (Wikipedia). Cardiolipin biosynthesis occurs mainly in the mitochondria, but there also exists an alternative synthesis route for CDP-diacylglycerol that takes place in the endoplasmic reticulum. This second route may supplement this pathway. All membrane-localized enzymes are coloured dark green in the image. First, dihydroxyacetone phosphate (or glycerone phosphate) from glycolysis is used by the cytosolic enzyme glycerol-3-phosphate dehydrogenase [NAD(+)] to synthesize sn-glycerol 3-phosphate. Second, the mitochondrial outer membrane enzyme glycerol-3-phosphate acyltransferase esterifies an acyl-group to the sn-1 position of sn-glycerol 3-phosphate to form 1-acyl-sn-glycerol 3-phosphate (lysophosphatidic acid or LPA). Third, the enzyme 1-acyl-sn-glycerol-3-phosphate acyltransferase converts LPA into phosphatidic acid (PA or 1,2-diacyl-sn-glycerol 3-phosphate) by esterifying an acyl-group to the sn-2 position of the glycerol backbone. PA is then transferred to the inner mitochondrial membrane to continue cardiolipin synthesis. Fourth, magnesium-dependent phosphatidate cytidylyltransferase catalyzes the conversion of PA into CDP-diacylglycerol. Fifth, CDP-diacylglycerol--glycerol-3-phosphate 3-phosphatidyltransferase synthesizes phosphatidylglycerophosphate (PGP). Sixth, phosphatidylglycerophosphatase and protein-tyrosine phosphatase dephosphorylates PGP to form phosphatidylglycerol (PG). Last, cardiolipin synthase catalyzes the synthesis of cardiolipin by transferring a phosphatidyl group from a second CDP-diacylglycerol to PG. It requires a divalent metal cation cofactor.

## References
PMID 16678169, PMID 21173190, PMID 22409430, PMID 18238778, PMID 16460752, PMID 24549054, PMID 7772607, PMID 14702039, PMID 17974005